Phosphatidylethanolamine Biosynthesis PE(18:3(10,12,15)-OH(9)/18:0) (SMP0127312)

Organism: Homo sapiens
Category: Metabolic

Reactions among these elements
1. Ethanolamine + Adenosine triphosphate => O-Phosphoethanolamine + Adenosine diphosphate + Hydrogen Ion; catalyst: Choline/ethanolamine kinase (CHKA)
2. Cytidine triphosphate + O-Phosphoethanolamine => Pyrophosphate + CDP-ethanolamine; catalyst: Ethanolamine-phosphate cytidylyltransferase (PCYT2)

Proteins
Choline/ethanolamine kinase (CHKB, Q9Y259); Ethanolamine-phosphate cytidylyltransferase (PCYT2, Q99447); PhosphatidylSerine SYnthase; Choline/EthanolaminePhosphoTransferase

Genes in the diagram
CHKA, PTDSS1, PISD, CEPT1

Metabolites
Adenosine diphosphate; Adenosine triphosphate; Carbon dioxide; CDP-ethanolamine; Choline; Cytidine monophosphate; Cytidine triphosphate; Ethanolamine; Hydrogen Ion; L-Serine; O-Phosphoethanolamine; Phosphatidylcholine; Pyrophosphate

Summary
Phosphatidylethanolamines (PE) are a class of phospholipids that incorporate a phosphoric acid headgroup into a diacylglycerol backbone. They are the second most abundant phospholipid in eukaryotic cell membranes, and contrary to phosphatidylcholine, it is concentrated with phosphatidylserine in the cell membrane's inner leaflet. In Homo sapiens, there exist two phosphatidylethanolamine biosynthesis pathways. In the visualization, all enzymes that are dark green in colour are membrane-localized. The first pathway synthesizes phosphatidylethanolamine from ethanolamine via the Kennedy pathway. First, the cytosol-localized enzyme choline/ethanolamine kinase catalyzes the conversion of choline into phosphocholine. Second, choline-phosphate cytidylyltransferase, localized to the endoplasmic reticulum membrane, catalyzes the conversion of phosphocholine to CDP-choline. Last, choline/ethanolaminephosphotransferase catalyzes phosphatidylcholine biosynthesis from CDP-choline. It requires either magnesium or manganese ions as cofactors. Phosphatidylethanolamine is also synthesized from phosphatidylserine at the mitochondrial inner membrane by phosphatidylserine decarboxylase. Phosphatidylserine, itself, is synthesized using a base-exchange reaction with phosphatidylcholine. This reaction is catalyzed by phosphatidylserine synthase which is located in the endoplasmic reticulum membrane.

References
PMID 22791820, PMID 10893425, PMID 19915674, PMID 1618328, PMID 16554811, PMID 15489334, PMID 9083101, PMID 14702039